auto (LikeScience/finding-community-objective-functions): Ubiquinone and other terpenoid-quinone biosynthesis
Organism: an organism or community that the file does not name
10 reactions.
The model file names no subsystems; reactions are grouped by the subsystem or pathway that their identifiers have in BiGG, VMH, KEGG or MetaCyc, so a group may be only a fragment of its pathway.

- 2-Oxoglutarate + L-Tyrosine <=> L-Glutamate + p-hydroxyphenylpyruvate in the cytosol. L-Tyrosine:2-oxoglutarate aminotransferase (EC 2.6.1.1, 2.6.1.5, 2.6.1.57), no gene assigned. GENE_LIST: (CAETHG_RS12490) or ((CAETHG_RS16020) and ());Gene Name: (CAETHG_RS12490) or ((CAETHG_RS16020) and ());Enzyme Name: L-Tyrosine:2-oxoglutarate aminotransferase_c0;EC: Unknown
- Chorismate => Pyruvate + 4-Hydroxybenzoate in the cytosol. chorismate pyruvate-lyase (4-hydroxybenzoate-forming) (EC 4.1.3.40), no gene assigned. GENE_LIST:;Gene Name:;Enzyme Name: chorismate pyruvate-lyase (4-hydroxybenzoate-forming)_c0;EC: Unknown
- Farnesylfarnesylgeraniol + 4-Hydroxybenzoate => PPi + 3-Octaprenyl-4-hydroxybenzoate in the cytosol. Hydroxybenzoate octaprenyltransferase (EC 2.5.1.-, 2.5.1.39), no gene assigned. GENE_LIST:;Gene Name:;Enzyme Name: Hydroxybenzoate octaprenyltransferase_c0;EC: Unknown
- H+ + 3-Octaprenyl-4-hydroxybenzoate => CO2 + 2-Octaprenylphenol in the cytosol. Octaprenyl-hydroxybenzoate decarboxylase (EC 4.1.1.-), no gene assigned. GENE_LIST:;Gene Name:;Enzyme Name: Octaprenyl-hydroxybenzoate decarboxylase_c0;EC: Unknown
- S-Adenosyl-L-methionine + 2-Octaprenyl-6-methoxy-1,4-benzoquinone => H+ + S-Adenosyl-homocysteine + 2-Octaprenyl-3-methyl-6-methoxy-1,4-benzoquinone in the cytosol. rxn03397 (EC 2.1.1.201), no gene assigned. GENE_LIST:;Gene Name:;Enzyme Name: UDP-L-rhamnose:flavonol-3-O-D-glucoside L-rhamnosyltransferase_c0;EC: Unknown
- S-Adenosyl-L-methionine + 2-Octaprenyl-6-hydroxyphenol => H+ + S-Adenosyl-homocysteine + 2-Octaprenyl-6-methoxyphenol in the cytosol. 2-octaprenyl-6-hydroxyphenol methylase (EC 2.1.1.222), no gene assigned. GENE_LIST:;Gene Name:;Enzyme Name: 2-octaprenyl-6-hydroxyphenol methylase_c0;EC: Unknown
- S-Adenosyl-L-methionine + 2-Octaprenyl-3-methyl-5-hydroxy-6-methoxy-1,4-benzoquinone => S-Adenosyl-homocysteine + Ubiquinone-8 in the cytosol. 3-demethylubiquinone-9 3-o-methyltransferase (EC 2.1.1.64), no gene assigned. GENE_LIST:;Gene Name:;Enzyme Name: 3-demethylubiquinone-9 3-o-methyltransferase_c0;EC: Unknown
- Chorismate => Isochorismate in the cytosol. Chorismate hydroxymutase (EC 5.4.4.2, 5.4.99.6), no gene assigned. GENE_LIST:;Gene Name:;Enzyme Name: Chorismate hydroxymutase_c0;EC: Unknown
- SHCHC => H2O + Succinylbenzoate in the cytosol. O-succinylbenzoate-CoA synthase (EC 4.2.1.113), no gene assigned. GENE_LIST:;Gene Name:;Enzyme Name: O-succinylbenzoate-CoA synthase_c0;EC: Unknown
- ATP + H+ + CoA + Succinylbenzoate => PPi + AMP + Succinylbenzoyl-CoA in the cytosol. O-Succinylbenzoate:CoA ligase (AMP-forming) (EC 6.2.1.26), no gene assigned. GENE_LIST:;Gene Name:;Enzyme Name: O-Succinylbenzoate:CoA ligase (AMP-forming)_c0;EC: Unknown